One subsystem of Carnobacterium_maltaromaticum_S47_bc42_testmultiplegenomes (TheMEMOLab/SalmonMicrobialGenomeAtlas_SMGA), a genome-scale metabolic model of Carnobacterium maltaromaticum: 75 reactions and 72 genes.
The model file names no subsystems; reactions are grouped by the subsystem or pathway that their identifiers have in BiGG, VMH, KEGG or MetaCyc, so a group may be only a fragment of its pathway.

1. ATP diphosphohydrolase diphosphate forming, EC 3.6.1.8
   ATP + H2O → 2 H+ + Diphosphate + AMP  (cytosol)
   Genes: Carnobacterium_maltaromaticum_S47_bc42__testmultiplegenomes.RAST.CDS.559

2. ATP diphosphate lyase cyclizing 3 5 cyclic AMP forming, EC 4.6.1.1
   ATP → H+ + Diphosphate + CAMP  (cytosol)
   Genes: Carnobacterium_maltaromaticum_S47_bc42__testmultiplegenomes.RAST.CDS.2723

3. ATP AMP phosphotransferase, EC 2.7.4.3
   ATP + H+ + AMP ⇌ 2 ADP  (cytosol)
   Genes: Carnobacterium_maltaromaticum_S47_bc42__testmultiplegenomes.RAST.CDS.3965

4. ATP carbamate phosphotransferase, EC 2.7.2.2
   ATP + CO2 + Ammonium ⇌ ADP + 2 H+ + Carbamoyl phosphate  (cytosol)
   Genes: Carnobacterium_maltaromaticum_S47_bc42__testmultiplegenomes.RAST.CDS.319 or Carnobacterium_maltaromaticum_S47_bc42__testmultiplegenomes.RAST.CDS.1988 or Carnobacterium_maltaromaticum_S47_bc42__testmultiplegenomes.RAST.CDS.1989

5. Adenosine 5 monophosphate phosphohydrolase, EC 3.1.3.5
   H2O + AMP → Phosphate + Adenosine  (cytosol)
   Genes: Carnobacterium_maltaromaticum_S47_bc42__testmultiplegenomes.RAST.CDS.211 or Carnobacterium_maltaromaticum_S47_bc42__testmultiplegenomes.RAST.CDS.212 or Carnobacterium_maltaromaticum_S47_bc42__testmultiplegenomes.RAST.CDS.4116 or Carnobacterium_maltaromaticum_S47_bc42__testmultiplegenomes.RAST.CDS.4115

6. Adenosine ribohydrolase, EC 3.2.2.1, 3.2.2.7, 3.2.2.8
   H2O + Adenosine ⇌ Adenine + D-Ribose  (cytosol)
   Genes: Carnobacterium_maltaromaticum_S47_bc42__testmultiplegenomes.RAST.CDS.1514

7. AMP diphosphate phospho D ribosyltransferase, EC 2.4.2.7, 2.4.2.8
   5-Phospho-alpha-D-ribose 1-diphosphate + Adenine → H+ + Diphosphate + AMP  (cytosol)
   Genes: Carnobacterium_maltaromaticum_S47_bc42__testmultiplegenomes.RAST.CDS.2255

8. Adenine aminohydrolase, EC 3.5.4.2
   H2O + H+ + Adenine → Ammonium + Hypoxanthine  (cytosol)
   Genes: Carnobacterium_maltaromaticum_S47_bc42__testmultiplegenomes.RAST.CDS.4073

9. IMP diphosphate phospho D ribosyltransferase, EC 2.4.2.8
   5-Phospho-alpha-D-ribose 1-diphosphate + Hypoxanthine → H+ + Diphosphate + IMP  (cytosol)
   Genes: Carnobacterium_maltaromaticum_S47_bc42__testmultiplegenomes.RAST.CDS.565 or Carnobacterium_maltaromaticum_S47_bc42__testmultiplegenomes.RAST.CDS.71 or Carnobacterium_maltaromaticum_S47_bc42__testmultiplegenomes.RAST.CDS.564

10. Inosine 5 monophosphate phosphohydrolase, EC 3.1.3.5, 3.1.3.99
   H2O + IMP → Phosphate + Inosine  (cytosol)
   Genes: Carnobacterium_maltaromaticum_S47_bc42__testmultiplegenomes.RAST.CDS.212 or Carnobacterium_maltaromaticum_S47_bc42__testmultiplegenomes.RAST.CDS.4116 or Carnobacterium_maltaromaticum_S47_bc42__testmultiplegenomes.RAST.CDS.211 or Carnobacterium_maltaromaticum_S47_bc42__testmultiplegenomes.RAST.CDS.4115

11. Inosine ribohydrolase, EC 3.2.2.1, 3.2.2.2, 3.2.2.8
   H2O + Inosine ⇌ D-Ribose + Hypoxanthine  (cytosol)
   Genes: Carnobacterium_maltaromaticum_S47_bc42__testmultiplegenomes.RAST.CDS.1514

12. inosine phosphate alpha D ribosyltransferase, EC 2.4.2.1, 2.4.2.15
   Phosphate + Inosine ⇌ Alpha-D-Ribose 1-phosphate + Hypoxanthine  (cytosol)
   Genes: Carnobacterium_maltaromaticum_S47_bc42__testmultiplegenomes.RAST.CDS.1856 or Carnobacterium_maltaromaticum_S47_bc42__testmultiplegenomes.RAST.CDS.3185 or Carnobacterium_maltaromaticum_S47_bc42__testmultiplegenomes.RAST.CDS.3186 or Carnobacterium_maltaromaticum_S47_bc42__testmultiplegenomes.RAST.CDS.1772 or Carnobacterium_maltaromaticum_S47_bc42__testmultiplegenomes.RAST.CDS.1855

13. Deoxyinosine orthophosphate ribosyltransferase, EC 2.4.2.1, 2.4.2.4
   Phosphate + Deoxyinosine ⇌ Hypoxanthine + 2-Deoxy-D-ribose 1-phosphate  (cytosol)
   Genes: Carnobacterium_maltaromaticum_S47_bc42__testmultiplegenomes.RAST.CDS.3186 or Carnobacterium_maltaromaticum_S47_bc42__testmultiplegenomes.RAST.CDS.3185 or Carnobacterium_maltaromaticum_S47_bc42__testmultiplegenomes.RAST.CDS.1856 or Carnobacterium_maltaromaticum_S47_bc42__testmultiplegenomes.RAST.CDS.1772 or Carnobacterium_maltaromaticum_S47_bc42__testmultiplegenomes.RAST.CDS.1855

14. Deoxyguanosine orthophosphate ribosyltransferase, EC 2.4.2.1, 2.4.2.4
   Phosphate + Deoxyguanosine ⇌ Guanine + 2-Deoxy-D-ribose 1-phosphate  (cytosol)
   Genes: Carnobacterium_maltaromaticum_S47_bc42__testmultiplegenomes.RAST.CDS.1855 or Carnobacterium_maltaromaticum_S47_bc42__testmultiplegenomes.RAST.CDS.1772 or Carnobacterium_maltaromaticum_S47_bc42__testmultiplegenomes.RAST.CDS.1856 or Carnobacterium_maltaromaticum_S47_bc42__testmultiplegenomes.RAST.CDS.3185 or Carnobacterium_maltaromaticum_S47_bc42__testmultiplegenomes.RAST.CDS.3186

15. Deoxyadenosine orthophosphate ribosyltransferase, EC 2.4.2.1
   Phosphate + Deoxyadenosine ⇌ Adenine + 2-Deoxy-D-ribose 1-phosphate  (cytosol)
   Genes: Carnobacterium_maltaromaticum_S47_bc42__testmultiplegenomes.RAST.CDS.1855 or Carnobacterium_maltaromaticum_S47_bc42__testmultiplegenomes.RAST.CDS.1772 or Carnobacterium_maltaromaticum_S47_bc42__testmultiplegenomes.RAST.CDS.1856 or Carnobacterium_maltaromaticum_S47_bc42__testmultiplegenomes.RAST.CDS.3186 or Carnobacterium_maltaromaticum_S47_bc42__testmultiplegenomes.RAST.CDS.3185

16. Adenosine phosphate alpha D ribosyltransferase, EC 2.4.2.1
   Phosphate + Adenosine ⇌ Adenine + Alpha-D-Ribose 1-phosphate  (cytosol)
   Genes: Carnobacterium_maltaromaticum_S47_bc42__testmultiplegenomes.RAST.CDS.1856 or Carnobacterium_maltaromaticum_S47_bc42__testmultiplegenomes.RAST.CDS.3186 or Carnobacterium_maltaromaticum_S47_bc42__testmultiplegenomes.RAST.CDS.3185 or Carnobacterium_maltaromaticum_S47_bc42__testmultiplegenomes.RAST.CDS.1772 or Carnobacterium_maltaromaticum_S47_bc42__testmultiplegenomes.RAST.CDS.1855

17. guanosine phosphate alpha D ribosyltransferase, EC 2.4.2.1, 2.4.2.15
   Phosphate + Guanosine ⇌ Alpha-D-Ribose 1-phosphate + Guanine  (cytosol)
   Genes: Carnobacterium_maltaromaticum_S47_bc42__testmultiplegenomes.RAST.CDS.1855 or Carnobacterium_maltaromaticum_S47_bc42__testmultiplegenomes.RAST.CDS.1856 or Carnobacterium_maltaromaticum_S47_bc42__testmultiplegenomes.RAST.CDS.3185 or Carnobacterium_maltaromaticum_S47_bc42__testmultiplegenomes.RAST.CDS.3186 or Carnobacterium_maltaromaticum_S47_bc42__testmultiplegenomes.RAST.CDS.1772

18. GMP diphosphate 5 phospho alpha D ribosyltransferase, EC 2.4.2.22, 2.4.2.7, 2.4.2.8
   5-Phospho-alpha-D-ribose 1-diphosphate + Guanine → H+ + Diphosphate + GMP  (cytosol)
   Genes: Carnobacterium_maltaromaticum_S47_bc42__testmultiplegenomes.RAST.CDS.564 or Carnobacterium_maltaromaticum_S47_bc42__testmultiplegenomes.RAST.CDS.71 or Carnobacterium_maltaromaticum_S47_bc42__testmultiplegenomes.RAST.CDS.565

19. ATP GMP phosphotransferase, EC 2.7.4.8
   ATP + H+ + GMP ⇌ ADP + GDP  (cytosol)
   Genes: Carnobacterium_maltaromaticum_S47_bc42__testmultiplegenomes.RAST.CDS.1699

20. Guanosine 5 monophosphate phosphohydrolase, EC 3.1.3.5
   H2O + GMP → Phosphate + Guanosine  (cytosol)
   Genes: Carnobacterium_maltaromaticum_S47_bc42__testmultiplegenomes.RAST.CDS.212 or Carnobacterium_maltaromaticum_S47_bc42__testmultiplegenomes.RAST.CDS.4116 or Carnobacterium_maltaromaticum_S47_bc42__testmultiplegenomes.RAST.CDS.211 or Carnobacterium_maltaromaticum_S47_bc42__testmultiplegenomes.RAST.CDS.4115

21. Guanosine ribohydrolase, EC 3.2.2.1, 3.2.2.8
   H2O + Guanosine ⇌ D-Ribose + Guanine  (cytosol)
   Genes: Carnobacterium_maltaromaticum_S47_bc42__testmultiplegenomes.RAST.CDS.1514

22. Xanthosine ribohydrolase, EC 3.2.2.1, 3.2.2.8
   H2O + Xanthosine ⇌ D-Ribose + Xanthine  (cytosol)
   Genes: Carnobacterium_maltaromaticum_S47_bc42__testmultiplegenomes.RAST.CDS.1514

23. XMP pyrophosphate phosphoribosyltransferase, EC 2.4.2.22, 2.4.2.8
   5-Phospho-alpha-D-ribose 1-diphosphate + Xanthine → H+ + Diphosphate + Xanthosine 5'-phosphate  (cytosol)
   Genes: Carnobacterium_maltaromaticum_S47_bc42__testmultiplegenomes.RAST.CDS.1010

24. IMP NAD plus oxidoreductase, EC 1.1.1.205
   H2O + NAD+ + IMP ⇌ H+ + NADH + Xanthosine 5'-phosphate  (cytosol)
   Genes: Carnobacterium_maltaromaticum_S47_bc42__testmultiplegenomes.RAST.CDS.225

25. Xanthosine 5 phosphate L glutamine amido ligase AMP forming, EC 6.3.5.2
   ATP + H2O + L-Glutamine + Xanthosine 5'-phosphate → 3 H+ + Diphosphate + AMP + L-Glutamate + GMP  (cytosol)
   Genes: Carnobacterium_maltaromaticum_S47_bc42__testmultiplegenomes.RAST.CDS.3314 or Carnobacterium_maltaromaticum_S47_bc42__testmultiplegenomes.RAST.CDS.3314

26. Xanthosine 5 phosphate phosphohydrolase, EC 3.1.3.5
   H2O + Xanthosine 5'-phosphate → Phosphate + Xanthosine  (cytosol)
   Genes: Carnobacterium_maltaromaticum_S47_bc42__testmultiplegenomes.RAST.CDS.4115 or Carnobacterium_maltaromaticum_S47_bc42__testmultiplegenomes.RAST.CDS.211 or Carnobacterium_maltaromaticum_S47_bc42__testmultiplegenomes.RAST.CDS.212 or Carnobacterium_maltaromaticum_S47_bc42__testmultiplegenomes.RAST.CDS.4116

27. Xanthosine orthophosphate ribosyltransferase, EC 2.4.2.-, 2.4.2.1
   Phosphate + Xanthosine ⇌ Alpha-D-Ribose 1-phosphate + Xanthine  (cytosol)
   Genes: Carnobacterium_maltaromaticum_S47_bc42__testmultiplegenomes.RAST.CDS.1772 or Carnobacterium_maltaromaticum_S47_bc42__testmultiplegenomes.RAST.CDS.1856 or Carnobacterium_maltaromaticum_S47_bc42__testmultiplegenomes.RAST.CDS.3186 or Carnobacterium_maltaromaticum_S47_bc42__testmultiplegenomes.RAST.CDS.3185 or Carnobacterium_maltaromaticum_S47_bc42__testmultiplegenomes.RAST.CDS.1855

28. IMP 1 2 hydrolase decyclizing, EC 2.1.2.3, 3.5.4.10
   H2O + IMP ⇌ 5-Formamido-1-(5-phospho-D-ribosyl)imidazole-4-carboxamide  (cytosol)
   Genes: Carnobacterium_maltaromaticum_S47_bc42__testmultiplegenomes.RAST.CDS.2922 or Carnobacterium_maltaromaticum_S47_bc42__testmultiplegenomes.RAST.CDS.2921

29. 10 Formyltetrahydrofolate 5 phosphoribosyl 5 amino 4 imidazolecarboxamide formyltransferase, EC 2.1.2.3
   10-Formyltetrahydrofolate + 5-Amino-1-(5-Phospho-D-ribosyl)imidazole-4-carboxamide ⇌ 5,6,7,8-Tetrahydrofolate + 5-Formamido-1-(5-phospho-D-ribosyl)imidazole-4-carboxamide  (cytosol)
   Genes: Carnobacterium_maltaromaticum_S47_bc42__testmultiplegenomes.RAST.CDS.2921 or Carnobacterium_maltaromaticum_S47_bc42__testmultiplegenomes.RAST.CDS.2922

30. 10 Formyltetrahydrofolate 5 phosphoribosylglycinamide formyltransferase, EC 2.1.2.2
   10-Formyltetrahydrofolate + N1-(5-Phospho-D-ribosyl)glycinamide ⇌ H+ + 5,6,7,8-Tetrahydrofolate + N2-Formyl-N1-(5-phospho-D-ribosyl)glycinamide  (cytosol)
   Genes: Carnobacterium_maltaromaticum_S47_bc42__testmultiplegenomes.RAST.CDS.2923

31. 5 Phosphoribosylformylglycinamide L glutamine amido ligase ADP forming, EC 6.3.5.3
   ATP + H2O + L-Glutamine + N2-Formyl-N1-(5-phospho-D-ribosyl)glycinamide → ADP + Phosphate + H+ + L-Glutamate + 2-(Formamido)-N1-(5-phospho-D-ribosyl)acetamidine  (cytosol)
   Genes: (Carnobacterium_maltaromaticum_S47_bc42__testmultiplegenomes.RAST.CDS.2927 or Carnobacterium_maltaromaticum_S47_bc42__testmultiplegenomes.RAST.CDS.2926) and Carnobacterium_maltaromaticum_S47_bc42__testmultiplegenomes.RAST.CDS.2929 and Carnobacterium_maltaromaticum_S47_bc42__testmultiplegenomes.RAST.CDS.2928

32. 2 Formamido N1 5 phosphoribosylacetamidine cyclo ligase ADP forming, EC 6.3.3.1
   ATP + 2-(Formamido)-N1-(5-phospho-D-ribosyl)acetamidine → ADP + Phosphate + H+ + 5-amino-1-(5-phospho-D-ribosyl)imidazole  (cytosol)
   Genes: Carnobacterium_maltaromaticum_S47_bc42__testmultiplegenomes.RAST.CDS.2924

33. 5 amino 1 5 phospho D ribosylimidazole carbon dioxide ligase ADP forming, EC 6.3.4.18
   ATP + Bicarbonate + 5-amino-1-(5-phospho-D-ribosyl)imidazole → ADP + Phosphate + H+ + 5-phosphoribosyl-5-carboxyaminoimidazole  (cytosol)
   Genes: Carnobacterium_maltaromaticum_S47_bc42__testmultiplegenomes.RAST.CDS.1017 or Carnobacterium_maltaromaticum_S47_bc42__testmultiplegenomes.RAST.CDS.1016

34. 5 carboxyamino 1 5 phospho D ribosylimidazole carboxymutase, EC 5.4.99.18
   5-phosphoribosyl-5-carboxyaminoimidazole ⇌ 5-amino-1-(5-phospho-D-ribosyl)imidazole-4-carboxylate  (cytosol)
   Genes: Carnobacterium_maltaromaticum_S47_bc42__testmultiplegenomes.RAST.CDS.1015

35. 1 5 Phosphoribosyl 5 amino 4 carboxyimidazole L aspartate ligase ADP forming, EC 6.3.2.6
   ATP + L-Aspartate + 5-amino-1-(5-phospho-D-ribosyl)imidazole-4-carboxylate → ADP + Phosphate + H+ + (S)-2-[5-Amino-1-(5-phospho-D-ribosyl)imidazole-4-carboxamido]succinate  (cytosol)
   Genes: Carnobacterium_maltaromaticum_S47_bc42__testmultiplegenomes.RAST.CDS.2930

36. 1 5 Phosphoribosyl 5 amino 4 N succinocarboxamide imidazole AMP lyase, EC 4.3.2.2
   (S)-2-[5-Amino-1-(5-phospho-D-ribosyl)imidazole-4-carboxamido]succinate ⇌ H+ + Fumarate + 5-Amino-1-(5-Phospho-D-ribosyl)imidazole-4-carboxamide  (cytosol)
   Genes: Carnobacterium_maltaromaticum_S47_bc42__testmultiplegenomes.RAST.CDS.1018 or Carnobacterium_maltaromaticum_S47_bc42__testmultiplegenomes.RAST.CDS.1019

37. 1 5 Phosphoribosyl 5 amino 4 imidazolecarboxamide pyrophosphate phosphoribosyltransferase, EC 2.4.2.7
   H+ + Diphosphate + 5-Amino-1-(5-Phospho-D-ribosyl)imidazole-4-carboxamide ⇌ 5-Phospho-alpha-D-ribose 1-diphosphate + 5a4icamide  (cytosol)
   Genes: Carnobacterium_maltaromaticum_S47_bc42__testmultiplegenomes.RAST.CDS.2255

38. 5 phosphoribosylamine diphosphate phospho alpha D ribosyltransferase glutamate amidating, EC 2.4.2.14
   H2O + 5-Phospho-alpha-D-ribose 1-diphosphate + L-Glutamine → H+ + Diphosphate + L-Glutamate + 5-Phospho-beta-D-ribosylamine  (cytosol)
   Genes: Carnobacterium_maltaromaticum_S47_bc42__testmultiplegenomes.RAST.CDS.2925

39. 5 Phospho D ribosylamine glycine ligase ADP forming, EC 6.3.4.13
   ATP + Glycine + 5-Phospho-beta-D-ribosylamine → ADP + Phosphate + H+ + N1-(5-Phospho-D-ribosyl)glycinamide  (cytosol)
   Genes: Carnobacterium_maltaromaticum_S47_bc42__testmultiplegenomes.RAST.CDS.2920

40. N6 1 2 dicarboxyethylAMP AMP lyase fumarate forming, EC 4.3.2.2
   N6-(1,2-Dicarboxyethyl)-AMP ⇌ AMP + Fumarate  (cytosol)
   Genes: (Carnobacterium_maltaromaticum_S47_bc42__testmultiplegenomes.RAST.CDS.1018 or Carnobacterium_maltaromaticum_S47_bc42__testmultiplegenomes.RAST.CDS.1019) or (Carnobacterium_maltaromaticum_S47_bc42__testmultiplegenomes.RAST.CDS.1018 or Carnobacterium_maltaromaticum_S47_bc42__testmultiplegenomes.RAST.CDS.1019)

41. IMP L aspartate ligase GDP forming, EC 6.3.4.4
   GTP + L-Aspartate + IMP → Phosphate + 2 H+ + GDP + N6-(1,2-Dicarboxyethyl)-AMP  (cytosol)
   Genes: Carnobacterium_maltaromaticum_S47_bc42__testmultiplegenomes.RAST.CDS.31 or Carnobacterium_maltaromaticum_S47_bc42__testmultiplegenomes.RAST.CDS.30

42. Adenosine aminohydrolase, EC 3.5.4.4
   H2O + H+ + Adenosine → Ammonium + Inosine  (cytosol)
   Genes: Carnobacterium_maltaromaticum_S47_bc42__testmultiplegenomes.RAST.CDS.369 or Carnobacterium_maltaromaticum_S47_bc42__testmultiplegenomes.RAST.CDS.370

43. ATP GDP phosphotransferase, EC 2.7.4.6
   ATP + GDP → ADP + GTP  (cytosol)
   Genes: unknown gene

44. GTP phosphohydrolase, EC 3.6.1.15, 3.6.1.5, 3.6.5.1
   H2O + GTP → Phosphate + H+ + GDP  (cytosol)
   Genes: Carnobacterium_maltaromaticum_S47_bc42__testmultiplegenomes.RAST.CDS.1710

45. guanosine 3 5 bisdiphosphate 3 diphosphohydrolase, EC 3.1.7.2
   H2O + Guanosine 3',5'-bis(diphosphate) → Diphosphate + GDP  (cytosol)
   Genes: Carnobacterium_maltaromaticum_S47_bc42__testmultiplegenomes.RAST.CDS.2082

46. GTP diphosphohydrolase diphosphate forming, EC 3.6.1.19, 3.6.1.8
   H2O + GTP → 2 H+ + Diphosphate + GMP  (cytosol)
   Genes: Carnobacterium_maltaromaticum_S47_bc42__testmultiplegenomes.RAST.CDS.559

47. ATP GTP 3 diphosphotransferase, EC 2.7.6.5
   ATP + GTP → 2 H+ + AMP + Guanosine 3'-diphosphate 5'-triphosphate  (cytosol)
   Genes: Carnobacterium_maltaromaticum_S47_bc42__testmultiplegenomes.RAST.CDS.2082 or Carnobacterium_maltaromaticum_S47_bc42__testmultiplegenomes.RAST.CDS.2722

48. GTP pyruvate 2 O phosphotransferase, EC 2.7.1.40
   Pyruvate + GTP → H+ + Phosphoenolpyruvate + GDP  (cytosol)
   Genes: Carnobacterium_maltaromaticum_S47_bc42__testmultiplegenomes.RAST.CDS.1765

49. dATP pyruvate 2 O phosphotransferase, EC 2.7.1.40
   Pyruvate + DATP ⇌ H+ + Phosphoenolpyruvate + DADP  (cytosol)
   Genes: Carnobacterium_maltaromaticum_S47_bc42__testmultiplegenomes.RAST.CDS.1765

50. ATP dAMP phosphotransferase, EC 2.7.4.11, 2.7.4.3
   ATP + H+ + DAMP ⇌ ADP + DADP  (cytosol)
   Genes: Carnobacterium_maltaromaticum_S47_bc42__testmultiplegenomes.RAST.CDS.3965

51. dGTP pyruvate 2 O phosphotransferase, EC 2.7.1.40
   Pyruvate + DGTP ⇌ H+ + Phosphoenolpyruvate + DGDP  (cytosol)
   Genes: Carnobacterium_maltaromaticum_S47_bc42__testmultiplegenomes.RAST.CDS.1765

52. ATP dGMP phosphotransferase, EC 2.7.4.12, 2.7.4.8
   ATP + H+ + DGMP ⇌ ADP + DGDP  (cytosol)
   Genes: Carnobacterium_maltaromaticum_S47_bc42__testmultiplegenomes.RAST.CDS.1699

53. Inosine 5 triphosphate pyrophosphohydrolase, EC 3.6.1.-, 3.6.1.19, 3.6.1.8
   H2O + ITP → 2 H+ + Diphosphate + IMP  (cytosol)
   Genes: Carnobacterium_maltaromaticum_S47_bc42__testmultiplegenomes.RAST.CDS.2532

54. ADP ribose ribophosphohydrolase, EC 3.6.1.-, 3.6.1.13, 3.6.1.21
   H2O + ADPribose → 2 H+ + AMP + Alpha-D-Ribose 5-phosphate  (cytosol)
   Genes: Carnobacterium_maltaromaticum_S47_bc42__testmultiplegenomes.RAST.CDS.1426

55. XTP pyrophosphohydrolase, EC 3.6.1.-, 3.6.1.19, 3.6.1.66
   H2O + XTP → 2 H+ + Diphosphate + Xanthosine 5'-phosphate  (cytosol)
   Genes: Carnobacterium_maltaromaticum_S47_bc42__testmultiplegenomes.RAST.CDS.2532

56. 2 Deoxyinosine 5 triphosphate pyrophosphohydrolase, EC 3.6.1.-, 3.6.1.19
   H2O + DITP(4-) → 2 H+ + Diphosphate + DIMP C10H12N4O7P  (cytosol)
   Genes: Carnobacterium_maltaromaticum_S47_bc42__testmultiplegenomes.RAST.CDS.2532

57. 2 3 Cyclic AMP 3 nucleotidohydrolase, EC 3.1.4.16
   H2O + 2',3'-Cyclic AMP → H+ + 3 AMP  (cytosol)
   Genes: Carnobacterium_maltaromaticum_S47_bc42__testmultiplegenomes.RAST.CDS.626 or Carnobacterium_maltaromaticum_S47_bc42__testmultiplegenomes.RAST.CDS.625 or Carnobacterium_maltaromaticum_S47_bc42__testmultiplegenomes.RAST.CDS.2606 or Carnobacterium_maltaromaticum_S47_bc42__testmultiplegenomes.RAST.CDS.2607

58. 2 3 Cyclic GMP 3 nucleotidohydrolase, EC 3.1.4.16
   H2O + 2',3'-Cyclic GMP → H+ + Guanosine 3 phosphate  (cytosol)
   Genes: Carnobacterium_maltaromaticum_S47_bc42__testmultiplegenomes.RAST.CDS.625 or Carnobacterium_maltaromaticum_S47_bc42__testmultiplegenomes.RAST.CDS.2606 or Carnobacterium_maltaromaticum_S47_bc42__testmultiplegenomes.RAST.CDS.626 or Carnobacterium_maltaromaticum_S47_bc42__testmultiplegenomes.RAST.CDS.2607

59. R06605
   5hxudidzcba → CO2 + alltn_R  (cytosol)
   Genes: unknown gene

60. 2 Deoxyadenosine 5 diphosphate oxidized thioredoxin 2 oxidoreductase, EC 1.17.4.1
   ADP + Reduced thioredoxin → H2O + DADP + Oxidized thioredoxin  (cytosol)
   Genes: (Carnobacterium_maltaromaticum_S47_bc42__testmultiplegenomes.RAST.CDS.3902 or Carnobacterium_maltaromaticum_S47_bc42__testmultiplegenomes.RAST.CDS.3901) and Carnobacterium_maltaromaticum_S47_bc42__testmultiplegenomes.RAST.CDS.3900 and Carnobacterium_maltaromaticum_S47_bc42__testmultiplegenomes.RAST.CDS.3903

61. 2 Deoxyadenosine 5 triphosphate oxydized thioredoxin 2 oxidoreductase, EC 1.17.4.2
   ATP + Reduced thioredoxin → H2O + DATP + Oxidized thioredoxin  (cytosol)
   Genes: Carnobacterium_maltaromaticum_S47_bc42__testmultiplegenomes.RAST.CDS.1362

62. 2 Deoxyguanosine 5 diphosphate oxidized thioredoxin 2 oxidoreductase, EC 1.17.4.1
   GDP + Reduced thioredoxin → H2O + DGDP + Oxidized thioredoxin  (cytosol)
   Genes: (Carnobacterium_maltaromaticum_S47_bc42__testmultiplegenomes.RAST.CDS.3903 and (Carnobacterium_maltaromaticum_S47_bc42__testmultiplegenomes.RAST.CDS.3901 or Carnobacterium_maltaromaticum_S47_bc42__testmultiplegenomes.RAST.CDS.3902) and Carnobacterium_maltaromaticum_S47_bc42__testmultiplegenomes.RAST.CDS.3900) or (Carnobacterium_maltaromaticum_S47_bc42__testmultiplegenomes.RAST.CDS.2733 or Carnobacterium_maltaromaticum_S47_bc42__testmultiplegenomes.RAST.CDS.2552)

63. 2 Deoxyguanosine 5 triphosphate oxydized thioredoxin 2 oxidoreductase, EC 1.17.4.2
   GTP + Reduced thioredoxin → H2O + DGTP + Oxidized thioredoxin  (cytosol)
   Genes: Carnobacterium_maltaromaticum_S47_bc42__testmultiplegenomes.RAST.CDS.1362

64. 2 Deoxyguanosine 5 triphosphate diphosphohydrolase, EC 3.6.1.-, 3.6.1.19
   H2O + DGTP → 2 H+ + Diphosphate + DGMP  (cytosol)
   Genes: Carnobacterium_maltaromaticum_S47_bc42__testmultiplegenomes.RAST.CDS.559

65. 2 Deoxyguanosine 5 monophosphate phosphohydrolase, EC 3.1.3.5
   H2O + DGMP → Phosphate + Deoxyguanosine  (cytosol)
   Genes: (Carnobacterium_maltaromaticum_S47_bc42__testmultiplegenomes.RAST.CDS.4116 or Carnobacterium_maltaromaticum_S47_bc42__testmultiplegenomes.RAST.CDS.212 or Carnobacterium_maltaromaticum_S47_bc42__testmultiplegenomes.RAST.CDS.211 or Carnobacterium_maltaromaticum_S47_bc42__testmultiplegenomes.RAST.CDS.4115) or (Carnobacterium_maltaromaticum_S47_bc42__testmultiplegenomes.RAST.CDS.3051 or Carnobacterium_maltaromaticum_S47_bc42__testmultiplegenomes.RAST.CDS.3050)

66. dGTP triphosphohydrolase, EC 3.1.5.1
   H2O + DGTP ⇌ Inorganic triphosphate + Deoxyguanosine  (cytosol)
   Genes: Carnobacterium_maltaromaticum_S47_bc42__testmultiplegenomes.RAST.CDS.1247 or Carnobacterium_maltaromaticum_S47_bc42__testmultiplegenomes.RAST.CDS.3240

67. ATP deoxyguanosine 5 phosphotransferase, EC 2.7.1.113
   ATP + Deoxyguanosine → ADP + H+ + DGMP  (cytosol)
   Genes: Carnobacterium_maltaromaticum_S47_bc42__testmultiplegenomes.RAST.CDS.2853 and Carnobacterium_maltaromaticum_S47_bc42__testmultiplegenomes.RAST.CDS.2853

68. S plus Allantoin amidohydrolase, EC 3.5.2.5
   H2O + (S)-(+)-allantoin → H+ + Allantoate  (cytosol)
   Genes: Carnobacterium_maltaromaticum_S47_bc42__testmultiplegenomes.RAST.CDS.219 or Carnobacterium_maltaromaticum_S47_bc42__testmultiplegenomes.RAST.CDS.220

69. allantoate amidinohydrolase decarboxylating, EC 3.5.3.9
   H2O + 2 H+ + Allantoate → CO2 + Ammonium + urdgly  (cytosol)
   Genes: Carnobacterium_maltaromaticum_S47_bc42__testmultiplegenomes.RAST.CDS.1998

70. Ureidoglycine aminohydrolase, EC 3.5.3.-, 3.5.3.26
   H2O + urdgly ⇌ Ammonium + (-)-Ureidoglycolate  (cytosol)
   Genes: Carnobacterium_maltaromaticum_S47_bc42__testmultiplegenomes.RAST.CDS.1998

71. S Ureidoglycolate NAD plus oxidoreductase, EC 1.1.1.154, 1.1.1.350
   NAD+ + (-)-Ureidoglycolate ⇌ H+ + NADH + Oxalureate  (cytosol)
   Genes: Carnobacterium_maltaromaticum_S47_bc42__testmultiplegenomes.RAST.CDS.1994 or Carnobacterium_maltaromaticum_S47_bc42__testmultiplegenomes.RAST.CDS.1993

72. S Ureidoglycolate NADP plus oxidoreductase, EC 1.1.1.154
   NADP+ + (-)-Ureidoglycolate ⇌ H+ + NADPH + Oxalureate  (cytosol)
   Genes: Carnobacterium_maltaromaticum_S47_bc42__testmultiplegenomes.RAST.CDS.1993 or Carnobacterium_maltaromaticum_S47_bc42__testmultiplegenomes.RAST.CDS.1994

73. 2 Deoxyadenosine 5 monophosphate phosphohydrolase, EC 3.1.3.5
   H2O + DAMP → Phosphate + Deoxyadenosine  (cytosol)
   Genes: Carnobacterium_maltaromaticum_S47_bc42__testmultiplegenomes.RAST.CDS.4115 or Carnobacterium_maltaromaticum_S47_bc42__testmultiplegenomes.RAST.CDS.212 or Carnobacterium_maltaromaticum_S47_bc42__testmultiplegenomes.RAST.CDS.4116 or Carnobacterium_maltaromaticum_S47_bc42__testmultiplegenomes.RAST.CDS.211

74. ATP deoxyadenosine 5 phosphotransferase, EC 2.7.1.76
   ATP + Deoxyadenosine → ADP + H+ + DAMP  (cytosol)
   Genes: Carnobacterium_maltaromaticum_S47_bc42__testmultiplegenomes.RAST.CDS.2853 and Carnobacterium_maltaromaticum_S47_bc42__testmultiplegenomes.RAST.CDS.2853

75. Deoxyadenosine aminohydrolase, EC 3.5.4.4
   H2O + H+ + Deoxyadenosine → Ammonium + Deoxyinosine  (cytosol)
   Genes: Carnobacterium_maltaromaticum_S47_bc42__testmultiplegenomes.RAST.CDS.370 or Carnobacterium_maltaromaticum_S47_bc42__testmultiplegenomes.RAST.CDS.369

Genes: Carnobacterium_maltaromaticum_S47_bc42__testmultiplegenomes.RAST.CDS.559, Carnobacterium_maltaromaticum_S47_bc42__testmultiplegenomes.RAST.CDS.2723, Carnobacterium_maltaromaticum_S47_bc42__testmultiplegenomes.RAST.CDS.3965, Carnobacterium_maltaromaticum_S47_bc42__testmultiplegenomes.RAST.CDS.319, Carnobacterium_maltaromaticum_S47_bc42__testmultiplegenomes.RAST.CDS.1988, Carnobacterium_maltaromaticum_S47_bc42__testmultiplegenomes.RAST.CDS.1989, Carnobacterium_maltaromaticum_S47_bc42__testmultiplegenomes.RAST.CDS.211, Carnobacterium_maltaromaticum_S47_bc42__testmultiplegenomes.RAST.CDS.212, Carnobacterium_maltaromaticum_S47_bc42__testmultiplegenomes.RAST.CDS.4116, Carnobacterium_maltaromaticum_S47_bc42__testmultiplegenomes.RAST.CDS.4115, Carnobacterium_maltaromaticum_S47_bc42__testmultiplegenomes.RAST.CDS.2255, Carnobacterium_maltaromaticum_S47_bc42__testmultiplegenomes.RAST.CDS.1699, Carnobacterium_maltaromaticum_S47_bc42__testmultiplegenomes.RAST.CDS.1710, Carnobacterium_maltaromaticum_S47_bc42__testmultiplegenomes.RAST.CDS.2082, Carnobacterium_maltaromaticum_S47_bc42__testmultiplegenomes.RAST.CDS.2722, Carnobacterium_maltaromaticum_S47_bc42__testmultiplegenomes.RAST.CDS.1765, Carnobacterium_maltaromaticum_S47_bc42__testmultiplegenomes.RAST.CDS.2532, Carnobacterium_maltaromaticum_S47_bc42__testmultiplegenomes.RAST.CDS.1426, Carnobacterium_maltaromaticum_S47_bc42__testmultiplegenomes.RAST.CDS.2925, Carnobacterium_maltaromaticum_S47_bc42__testmultiplegenomes.RAST.CDS.1018, Carnobacterium_maltaromaticum_S47_bc42__testmultiplegenomes.RAST.CDS.1019, Carnobacterium_maltaromaticum_S47_bc42__testmultiplegenomes.RAST.CDS.2922, Carnobacterium_maltaromaticum_S47_bc42__testmultiplegenomes.RAST.CDS.2921, Carnobacterium_maltaromaticum_S47_bc42__testmultiplegenomes.RAST.CDS.225, Carnobacterium_maltaromaticum_S47_bc42__testmultiplegenomes.RAST.CDS.565, Carnobacterium_maltaromaticum_S47_bc42__testmultiplegenomes.RAST.CDS.71, Carnobacterium_maltaromaticum_S47_bc42__testmultiplegenomes.RAST.CDS.564, Carnobacterium_maltaromaticum_S47_bc42__testmultiplegenomes.RAST.CDS.31, Carnobacterium_maltaromaticum_S47_bc42__testmultiplegenomes.RAST.CDS.30, Carnobacterium_maltaromaticum_S47_bc42__testmultiplegenomes.RAST.CDS.3314, Carnobacterium_maltaromaticum_S47_bc42__testmultiplegenomes.RAST.CDS.4073, Carnobacterium_maltaromaticum_S47_bc42__testmultiplegenomes.RAST.CDS.1514, Carnobacterium_maltaromaticum_S47_bc42__testmultiplegenomes.RAST.CDS.369, Carnobacterium_maltaromaticum_S47_bc42__testmultiplegenomes.RAST.CDS.370, Carnobacterium_maltaromaticum_S47_bc42__testmultiplegenomes.RAST.CDS.1856, Carnobacterium_maltaromaticum_S47_bc42__testmultiplegenomes.RAST.CDS.3186, Carnobacterium_maltaromaticum_S47_bc42__testmultiplegenomes.RAST.CDS.3185, Carnobacterium_maltaromaticum_S47_bc42__testmultiplegenomes.RAST.CDS.1772, Carnobacterium_maltaromaticum_S47_bc42__testmultiplegenomes.RAST.CDS.1855, Carnobacterium_maltaromaticum_S47_bc42__testmultiplegenomes.RAST.CDS.1247, Carnobacterium_maltaromaticum_S47_bc42__testmultiplegenomes.RAST.CDS.3240, Carnobacterium_maltaromaticum_S47_bc42__testmultiplegenomes.RAST.CDS.2853, Carnobacterium_maltaromaticum_S47_bc42__testmultiplegenomes.RAST.CDS.3051, Carnobacterium_maltaromaticum_S47_bc42__testmultiplegenomes.RAST.CDS.3050, Carnobacterium_maltaromaticum_S47_bc42__testmultiplegenomes.RAST.CDS.1010, Carnobacterium_maltaromaticum_S47_bc42__testmultiplegenomes.RAST.CDS.1998, Carnobacterium_maltaromaticum_S47_bc42__testmultiplegenomes.RAST.CDS.1994, Carnobacterium_maltaromaticum_S47_bc42__testmultiplegenomes.RAST.CDS.1993, Carnobacterium_maltaromaticum_S47_bc42__testmultiplegenomes.RAST.CDS.626, Carnobacterium_maltaromaticum_S47_bc42__testmultiplegenomes.RAST.CDS.625, Carnobacterium_maltaromaticum_S47_bc42__testmultiplegenomes.RAST.CDS.2606, Carnobacterium_maltaromaticum_S47_bc42__testmultiplegenomes.RAST.CDS.2607, Carnobacterium_maltaromaticum_S47_bc42__testmultiplegenomes.RAST.CDS.2920, Carnobacterium_maltaromaticum_S47_bc42__testmultiplegenomes.RAST.CDS.2924, Carnobacterium_maltaromaticum_S47_bc42__testmultiplegenomes.RAST.CDS.2923, Carnobacterium_maltaromaticum_S47_bc42__testmultiplegenomes.RAST.CDS.2927, Carnobacterium_maltaromaticum_S47_bc42__testmultiplegenomes.RAST.CDS.2926, Carnobacterium_maltaromaticum_S47_bc42__testmultiplegenomes.RAST.CDS.2929, Carnobacterium_maltaromaticum_S47_bc42__testmultiplegenomes.RAST.CDS.2928, Carnobacterium_maltaromaticum_S47_bc42__testmultiplegenomes.RAST.CDS.2930, Carnobacterium_maltaromaticum_S47_bc42__testmultiplegenomes.RAST.CDS.1017, Carnobacterium_maltaromaticum_S47_bc42__testmultiplegenomes.RAST.CDS.1016, Carnobacterium_maltaromaticum_S47_bc42__testmultiplegenomes.RAST.CDS.1015, Carnobacterium_maltaromaticum_S47_bc42__testmultiplegenomes.RAST.CDS.3902, Carnobacterium_maltaromaticum_S47_bc42__testmultiplegenomes.RAST.CDS.3901, Carnobacterium_maltaromaticum_S47_bc42__testmultiplegenomes.RAST.CDS.3900, Carnobacterium_maltaromaticum_S47_bc42__testmultiplegenomes.RAST.CDS.3903, Carnobacterium_maltaromaticum_S47_bc42__testmultiplegenomes.RAST.CDS.1362, Carnobacterium_maltaromaticum_S47_bc42__testmultiplegenomes.RAST.CDS.2733, Carnobacterium_maltaromaticum_S47_bc42__testmultiplegenomes.RAST.CDS.2552, Carnobacterium_maltaromaticum_S47_bc42__testmultiplegenomes.RAST.CDS.219, Carnobacterium_maltaromaticum_S47_bc42__testmultiplegenomes.RAST.CDS.220

Subsystem: Purine metabolism